Selenocompound metabolism in Sinorhizobium meliloti (strain BL225C)
Subsystem of Path2Models BMID000000142230, a genome-scale metabolic model of Sinorhizobium meliloti (strain BL225C). It holds 11 reactions and 16 genes.
The model assigns no subsystems; reactions are grouped by the KEGG pathway of their KEGG reaction, so a group may be only a fragment of its pathway. Arrows are two-way because the pipeline did not curate directions.

1. Hydrogen selenide:NADP+ oxidoreductase (MNXR15372_i), EC 1.8.1.2, 1.8.1.9
   2 H(+) + 3 H2O + 3 NADP(+) + hydrogen selenide <-> 5 H(+) + selenous acid + 3 NADPH  (intracellular)
   Genes: SinmeB_1235 or SinmeB_5102

2. ATP:selenide, water phosphotransferase (MNXR4805_i), EC 2.7.9.3
   H2O + ATP + hydrogen selenide <-> H(+) + selenophosphate + AMP + phosphate  (intracellular)
   Genes: SinmeB_5404

3. selenophosphate:L-seryl-tRNASec selenium transferase (MNXR55909_i), EC 2.9.1.1
   H(+) + phosphate + L-selenocysteinyl-tRNA(Sec) <-> selenophosphate + L-seryl-tRNA(Sec)  (intracellular)
   Genes: SinmeB_5392

4. L-selenocysteine selenide-lyase (L-alanine-forming) (MNXR57189_i), EC 4.4.1.16
   H(+) + L-alanine zwitterion + an oxidized electron acceptor + hydrogen selenide <-> AH2 + L-selenocysteine zwitterion  (intracellular)
   Genes: SinmeB_1481

5. ATP:selenate adenylyltransferase (MNXR55908_i), EC 2.7.7.4
   2 H(+) + selenic acid + ATP <-> 2 H(+) + diphosphate(3-) + adenosine 5'-phosphoselenate  (intracellular)
   Genes: SinmeB_0556 or SinmeB_0557 or SinmeB_3931 or SinmeB_3932

6. Selenomethionine:tRNAMet ligase (AMP-forming) (MNXR59708_i), EC 6.1.1.10
   diphosphate(3-) + AMP + Sem-tRNA(Met) <-> L-selenomethionine + ATP + tRNA(Met)  (intracellular)
   Genes: SinmeB_1275

7. Selenomethionine methanethiol-lyase (deaminating) (MNXR59707_i), EC 4.4.1.1, 4.4.1.11
   NH4(+) + 2-oxobutanoate + methylselenol <-> L-selenomethionine + H2O  (intracellular)
   Genes: SinmeB_2102

8. 5-methyltetrahydropteroyltri-L-glutamate:L-selenohomocysteine Se-methyltransferase (MNXR61122_i), EC 2.1.1.13, 2.1.1.14
   5 H(+) + L-selenomethionine + tetrahydropteroyltri-L-glutamate(4-) <-> 5 H(+) + selenohomocysteine + 5-methyltetrahydropteroyltri-L-glutamate(4-)  (intracellular)
   Genes: SinmeB_1784 or SinmeB_1801 or SinmeB_2808

9. Selenocystathionine L-homocysteine-lyase (deaminating) (MNXR15847_i), EC 4.4.1.8
   2 H(+) + NH4(+) + pyruvate + selenohomocysteine <-> 2 H(+) + L-selenocystathionine + H2O  (intracellular)
   Genes: SinmeB_1110 or SinmeB_5779

10. Se-methyl-L-selenocysteine methaneselenol-lyase (deaminating; pyruvate-forming) (MNXR61123_i), EC 4.4.1.16
   H2O + Se-methyl-L-selenocysteine zwitterion <-> NH4(+) + pyruvate + methylselenol  (intracellular)
   Genes: SinmeB_1481

11. methaneselenol:NADP+ oxidoreductase (MNXR61128_i), EC 1.8.1.9
   2 H2O + 2 NADP(+) + methylselenol <-> 2 H(+) + Methylselenic acid + 2 NADPH  (intracellular)
   Genes: SinmeB_1235 or SinmeB_5102